Lactobacillus plantarum strain Nizo2494 (Tjmoutinho/Lactobacillus): Ubiquinone and other terpenoid-quinone biosynthesis
Organism: Lactiplantibacillus plantarum
7 reactions and 8 genes.
The model file names no subsystems; reactions are grouped by the subsystem or pathway that their identifiers have in BiGG, VMH, KEGG or MetaCyc, so a group may be only a fragment of its pathway.

reaction | equation | compartment | EC | gene rule | PMID
L-Tyrosine:2-oxoglutarate aminotransferase | 2-Oxoglutarate + L-Tyrosine <=> L-Glutamate + p-hydroxyphenylpyruvate | cytosol | 2.6.1.1, 2.6.1.5, 2.6.1.57 | (1590_._205_._peg_._1174 or 1590_._205_._peg_._2507 or 1590_._205_._peg_._2508 or 1590_._205_._peg_._335 or 1590_._205_._peg_._337 or 1590_._205_._peg_._63 or 1590_._205_._peg_._964) or 1590_._205_._peg_._2614 | -
S-adenosyl-L-methionine:3-(all-trans-octaprenyl)benzene-1,2-diol 2-O-methyltransferase | S-Adenosyl-L-methionine + 2-Octaprenyl-6-hydroxyphenol => S-Adenosyl-homocysteine + H+ + 2-Octaprenyl-6-methoxyphenol | cytosol | 2.1.1.222 | - | -
all-trans-octaprenyl-diphosphate:4-hydroxybenzoate 3-octaprenyltransferase | 4-Hydroxybenzoate + Farnesylfarnesylgeraniol => PPi + H+ + 3-Octaprenyl-4-hydroxybenzoate | cytosol | 2.5.1.-, 2.5.1.39 | - | -
3-octaprenyl-4-hydroxybenzoate carboxy-lyase | H+ + 3-Octaprenyl-4-hydroxybenzoate => CO2 + 2-Octaprenylphenol | cytosol | 4.1.1.- | - | -
rxn03397_c | S-Adenosyl-L-methionine + 2-Octaprenyl-6-methoxy-1,4-benzoquinone => S-Adenosyl-homocysteine + H+ + 2-Octaprenyl-3-methyl-6-methoxy-1,4-benzoquinone | cytosol | 2.1.1.201 | - | -
2-Octaprenyl-3-methyl-6-methoxy-1,4-benzoquinone ,NADPH2:oxygen oxidoreductase | NADPH + O2 + H+ + 2-Octaprenyl-3-methyl-6-methoxy-1,4-benzoquinone => H2O + NADP + 2-Octaprenyl-3-methyl-5-hydroxy-6-methoxy-1,4-benzoquinone | cytosol | 1.14.13.- | - | -
3-demethylubiquinone-9 3-o-methyltransferase | S-Adenosyl-L-methionine + 2-Octaprenyl-3-methyl-5-hydroxy-6-methoxy-1,4-benzoquinone => S-Adenosyl-homocysteine + H+ + Ubiquinone-8 | cytosol | 2.1.1.64 | - | -